2702.514 (emmamglass/ProbioticsAndWomensHealth): Thiamine metabolism
Organism: Gardnerella vaginalis
8 reactions and 7 genes.
The model file names no subsystems; reactions are grouped by the subsystem or pathway that their identifiers have in BiGG, VMH, KEGG or MetaCyc, so a group may be only a fragment of its pathway.
Identifiers like gvh:HMPREF9231_0569 are KEGG genes, often of other species, which seem to stand in for this genome's matching genes.

1. Thiamin Hydrolase (rxn32104_c), EC 3.5.99.2
   Toxopyrimidine + 4-Methyl-5--2-hydroxyethyl-thiazole → H2O + Thiamin  (cytosol)
   Genes: gvh:HMPREF9231_0569

2. Thiamine Pyrophosphokinase (rxn32226_c), EC 2.7.6.2
   ATP + Thiamin ⇌ AMP + TPP + H+  (cytosol)
   Genes: gvg:HMPREF0421_21167

3. Thiamin Diphosphate Phosphohydrolase (rxn31790_c), EC 3.6.1.15
   H2O + TPP ⇌ Phosphate + H+ + Thiamine phosphate  (cytosol)
   Genes: psuu:Psuf_007680

4. Rxnqt-4191.D (rxn33098_c), EC 3.1.3.-, 3.1.3.100, 3.1.3.2
   Thiamine phosphate + H2O → Thiamin + Phosphate + H+  (cytosol)
   Genes: psuu:Psuf_007680

5. Hydroxymethylpyrimidine Kinase (Phosphorylating) (rxn28046_c), EC 2.7.1.49
   ATP + Toxopyrimidine ⇌ ADP + H+ + 4-Amino-5-phosphomethyl-2-methylpyrimidine  (cytosol)
   Genes: gvg:HMPREF0421_20209

6. Hydroxymethylpyrimidine Phosphokinase (rxn28109_c), EC 2.7.4.7
   4-Amino-5-phosphomethyl-2-methylpyrimidine + ATP ⇌ 4-Amino-2-methyl-5-diphosphomethylpyrimidine + ADP  (cytosol)
   Genes: gvg:HMPREF0421_20209

7. Hydroxyethylthiazole Kinase (rxn31983_c), EC 2.7.1.50
   ATP + 4-Methyl-5--2-hydroxyethyl-thiazole ⇌ 4-Methyl-5--2-phosphoethyl-thiazole + ADP + H+  (cytosol)
   Genes: gvh:HMPREF9231_0999 or gvh:HMPREF9231_0090

8. glycine oxidase (rxn07295_c), EC 1.4.3.19
   Glycine → Iminoglycine + 2 H+  (cytosol)
   Genes: gvh:HMPREF9231_1298

Genes: psuu:Psuf_007680, gvh:HMPREF9231_0569, gvg:HMPREF0421_21167, gvg:HMPREF0421_20209, gvh:HMPREF9231_0999, gvh:HMPREF9231_0090, gvh:HMPREF9231_1298